One subsystem of 1122984.13 (emmamglass/PATHGENN), a genome-scale metabolic model of Prevotella intermedia ATCC 25611 = DSM 20706: 5 reactions and 2 genes.
The model file names no subsystems; reactions are grouped by the subsystem or pathway that their identifiers have in BiGG, VMH, KEGG or MetaCyc, so a group may be only a fragment of its pathway.
Identifiers like fnu:FN1424 are KEGG genes, often of other species, which seem to stand in for this genome's matching genes.

- FAD + Butyryl-CoA <-> Crotonyl-CoA + FADH2 in the cytosol. Butanoyl-CoA:oxygen 2-oxidoreductase (EC 1.3.3.6, 1.3.8.1, 1.3.99.-), encoded by fnu:FN1424 or lbj:LBJ_1648.
- FAD + H+ + Glutaryl-CoA <-> CO2 + Crotonyl-CoA + FADH2 in the cytosol. Glutaryl-CoA:(acceptor) 2,3-oxidoreductase (decarboxylating) (EC 1.3.99.7), no gene assigned.
- (2E)-Dodecenoyl-CoA + FADH2 -> Lauroyl-CoA + FAD in the cytosol. Lauroyl-CoA:(acceptor) 2,3-oxidoreductase (EC 1.3.3.6, 1.3.99.-, 1.3.99.13), encoded by lbj:LBJ_1648.
- (2E)-Octenoyl-CoA + FADH2 -> Octanoyl-CoA + FAD in the cytosol. Octanoyl-CoA:oxygen 2-oxidoreductase (EC 1.3.3.6, 1.3.99.-, 1.3.99.13), encoded by lbj:LBJ_1648.
- (2E)-Decenoyl-CoA + FADH2 -> Decanoyl-CoA + FAD in the cytosol. Decanoyl-CoA:(acceptor) 2,3-oxidoreductase (EC 1.3.3.6, 1.3.99.-, 1.3.99.13), encoded by lbj:LBJ_1648.

Genes: fnu:FN1424, lbj:LBJ_1648

Subsystem: Fatty Acid Degradation